Model Exported from COBRA Toolbox (emilpaulitz/PCM): MetaCyc:trans-zeatin biosynthesis
Organism: an organism or community that the file does not name
3 reactions and 1 gene.

1. 2-isopentenyl-diphosphate:AMP delta2-isopentenyltransferase (R04038), EC 2.5.1.27
   Adenosine 5-monophosphate + 2 H+, proton + Dimethylallyl_diphosphate → Diphosphate, Pyrophosphate + N6-Prenyladenosine 5'-phosphate  (chloroplast)

2. dimethylallyl-diphosphate:ADP dimethylallyltransferase (R08052), EC 2.5.1.112
   Adenosine 5-diphosphate + 3 H+, proton + Dimethylallyl_diphosphate → Diphosphate, Pyrophosphate + N6-Prenyladenosine 5'-diphosphate  (chloroplast)
   Genes: ATAre_6_1G32950

3. dimethylallyl-diphosphate:ATP dimethylallyltransferase (R08051), EC 2.5.1.112
   Adenosine 5-triphosphate + 4 H+, proton + Dimethylallyl_diphosphate → Diphosphate, Pyrophosphate + N6-Prenyladenosine 5'-triphosphate  (chloroplast)
   Genes: ATAre_6_1G32950